# Mismatch repair - Bradyrhizobium sp. I71
KEGG pathway brai03430
Organism: Bradyrhizobium sp. I71 (Prokaryotes > Bacteria > Alphaproteobacteria > Bradyrhizobium)
The steps and any description are KEGG's general ones. This genome's genes are matched to them by orthology.
Only part of this genome's gene assignments is listed here.
Class: Genetic Information Processing > Replication and repair

## Genes
- ligA (FJV43_09360): DNA ligase (NAD+) [K01972; EC 6.5.1.2]
- dnaE (FJV43_00120): DNA polymerase III subunit alpha [K02337; EC 2.7.7.7]
- FJV43_14205: DNA polymerase III subunit gamma/tau [K02343; EC 2.7.7.7]
- mutS (FJV43_15420): DNA mismatch repair protein MutS [K03555]
- mutL (FJV43_22495): DNA mismatch repair protein MutL [K03572]
- FJV43_26490: exodeoxyribonuclease VII small subunit [K03602; EC 3.1.11.6]
- recJ (FJV43_34755): single-stranded-DNA-specific exonuclease [K07462; EC 3.1.-.-]
